One subsystem of EMBL GEMs Catenibacterium mitsuokai DSM 15897, a genome-scale metabolic model of Catenibacterium mitsuokai DSM 15897: 4 reactions and 2 genes.
The model file names no subsystems; reactions are grouped by the subsystem or pathway that their identifiers have in BiGG, VMH, KEGG or MetaCyc, so a group may be only a fragment of its pathway.

reaction | equation | compartment | EC | gene rule | PMID
Hydroxymethylpyrimidine kinase (CTP) | 4-Amino-5-hydroxymethyl-2-methylpyrimidine + CTP => 4-Amino-2-methyl-5-phosphomethylpyrimidine + CDP + H+ | cytosol | - | thiD | -
Hydroxymethylpyrimidine kinase (UTP) | 4-Amino-5-hydroxymethyl-2-methylpyrimidine + UTP => 4-Amino-2-methyl-5-phosphomethylpyrimidine + H+ + UDP | cytosol | - | thiD | -
Hydroxymethylpyrimidine kinase (GTP) | 4-Amino-5-hydroxymethyl-2-methylpyrimidine + GTP => 4-Amino-2-methyl-5-phosphomethylpyrimidine + GDP + H+ | cytosol | - | thiD | -
Phosphopantothenate-cysteine ligase | D-4'-Phosphopantothenate + CTP + L-Cysteine => N-((R)-4-Phosphopantothenoyl)-L-cysteine + CDP + H+ + Phosphate | cytosol | 6.3.2.5 | coaBC | -

Genes: thiD, coaBC

Subsystem: Vitamins and Cofactor Biosynthesis